A KEGG organism pathway
Organism: Streptococcus pneumoniae P1031 (serotype 1) (Prokaryotes > Bacteria > Bacilli > Streptococcus)
Genes are placed on KEGG's reference pathway by orthology. The organism may not use every step.

[Reaction sequence 1]
1. L-Glutamate => L-Glutamyl 5-phosphate. ATP + L-Glutamate <=> ADP + L-Glutamyl 5-phosphate (R00239, EC 2.7.2.11). Catalysed by glutamate 5-kinase: proB (SPP_0938).
2. L-Glutamyl 5-phosphate => L-Glutamate 5-semialdehyde. L-Glutamate 5-semialdehyde + Orthophosphate + NADP+ <=> L-Glutamyl 5-phosphate + NADPH + H+ (R03313, EC 1.2.1.41). Catalysed by glutamate-5-semialdehyde dehydrogenase: proA (SPP_0939).
3. L-Glutamate 5-semialdehyde <=> (S)-1-Pyrroline-5-carboxylate. L-Glutamate 5-semialdehyde <=> (S)-1-Pyrroline-5-carboxylate + H2O (R03314). Non-enzymatic.
4. (S)-1-Pyrroline-5-carboxylate <=> L-Proline. L-Proline + NADP+ <=> (S)-1-Pyrroline-5-carboxylate + NADPH + H+ (R01251, EC 1.5.1.2). Catalysed by pyrroline-5-carboxylate reductase: proC (SPP_0940).

[Reaction sequence 2 (genes listed for only part of it)]
1. L-Arginine => Agmatine. L-Arginine <=> Agmatine + CO2 (R00566, EC 4.1.1.19). Catalysed by arginine decarboxylase: SPP_0924.
2. Agmatine => Putrescine. Reaction R01157. No gene is listed for this step.
3. New starting compound: S-Adenosyl-L-methionine => S-Adenosylmethioninamine. Reaction R00178. No gene is listed for this step.
4. S-Adenosylmethioninamine + Putrescine => Spermidine. S-Adenosylmethioninamine + Putrescine <=> 5'-Methylthioadenosine + Spermidine (R01920, EC 2.5.1.16). Catalysed by spermidine synthase: speE (SPP_0926).

[Further reactions]
(S)-1-Pyrroline-5-carboxylate <=> L-Proline. L-Proline + NAD+ <=> (S)-1-Pyrroline-5-carboxylate + NADH + H+ (R01248, EC 1.5.1.2). Catalysed by pyrroline-5-carboxylate reductase: proC.
Agmatine => N-Carbamoylputrescine. Agmatine + H2O <=> N-Carbamoylputrescine + Ammonia (R01416, EC 3.5.3.12). Catalysed by agmatine deiminase: aguA (SPP_0929).
N-Carbamoylputrescine => Putrescine. N-Carbamoylputrescine + H2O <=> Putrescine + CO2 + Ammonia (R01152, EC 3.5.1.53). Catalysed by N-carbamoylputrescine amidase: aguB (SPP_0930).
Putrescine => N-Acetylputrescine. Acetyl-CoA + Putrescine <=> CoA + N-Acetylputrescine (R01154, EC 2.3.1.57). Catalysed by diamine N-acetyltransferase: SPP_1025.
Carboxyspermidine => Spermidine. Carboxyspermidine <=> Spermidine + CO2 (R09081, EC 4.1.1.96). Catalysed by carboxynorspermidine decarboxylase: nspC (SPP_0928).
N1-[(S)-3-amino-3-carboxypropyl]agmatine => N1-(3-Aminopropyl)agmatine. N1-[(S)-3-amino-3-carboxypropyl]agmatine <=> N1-(3-Aminopropyl)agmatine + CO2 (R13284, EC 4.1.1.127). Catalysed by carboxyaminopropylagmatine decarboxylase: nspC.
L-1-Pyrroline-3-hydroxy-5-carboxylate => Hydroxyproline. Hydroxyproline + NAD+ <=> L-1-Pyrroline-3-hydroxy-5-carboxylate + NADH + H+ (R03291, EC 1.5.1.2). Catalysed by pyrroline-5-carboxylate reductase: proC.
L-1-Pyrroline-3-hydroxy-5-carboxylate => Hydroxyproline. Hydroxyproline + NADP+ <=> L-1-Pyrroline-3-hydroxy-5-carboxylate + NADPH + H+ (R03293, EC 1.5.1.2). Catalysed by pyrroline-5-carboxylate reductase: proC.
Carboxynorspermidine => Norspermidine. Carboxynorspermidine <=> Norspermidine + CO2 (R09082, EC 4.1.1.96). Catalysed by carboxynorspermidine decarboxylase: nspC.

Name of this pathway: Arginine and proline metabolism - Streptococcus pneumoniae P1031 (serotype 1)
KEGG pathway spp00330
Class: Metabolism > Amino acid metabolism

[Modules complete in this genome]
Proline biosynthesis, glutamate => proline (M00015)
